Pathway: Chlorocyclohexane and chlorobenzene degradation - Cupriavidus sp. ISTL7
KEGG pathway cupr00361
Organism: Cupriavidus sp. ISTL7 (Prokaryotes > Bacteria > Betaproteobacteria > Cupriavidus)
The steps and any description are KEGG's general ones. This genome's genes are matched to them by orthology.
Only part of this genome's gene assignments is listed here.
Class: Metabolism > Xenobiotics biodegradation and metabolism

## Reactions
- 2,5-Dichloro-carboxymethylenebut-2-en-4-olide => 2,5-Dichloro-4-oxohex-2-enedioate. 2,5-Dichloro-carboxymethylenebut-2-en-4-olide + H2O <=> 2,5-Dichloro-4-oxohex-2-enedioate (R06835, EC 3.1.1.45). Catalysed by carboxymethylenebutenolidase: IC580_10315.
- cis-2-Chloro-4-carboxymethylenebut-2-en-1,4-olide => 2-Chloromaleylacetate. cis-2-Chloro-4-carboxymethylenebut-2-en-1,4-olide + H2O <=> 2-Chloromaleylacetate (R05511, EC 3.1.1.45). Catalysed by carboxymethylenebutenolidase: IC580_10315.
- trans-4-Carboxymethylenebut-2-en-4-olide => 2-Maleylacetate. trans-4-Carboxymethylenebut-2-en-4-olide + H2O <=> 2-Maleylacetate (R06838, EC 3.1.1.45). Catalysed by carboxymethylenebutenolidase: IC580_10315.
- cis-4-Carboxymethylenebut-2-en-4-olide => 2-Maleylacetate. cis-4-Carboxymethylenebut-2-en-4-olide + H2O <=> 2-Maleylacetate (R03893, EC 3.1.1.45). Catalysed by carboxymethylenebutenolidase: IC580_10315.
- Protoanemonin => cis-Acetylacrylate. Protoanemonin + H2O <=> cis-Acetylacrylate (R05510, EC 3.1.1.45). Catalysed by carboxymethylenebutenolidase: IC580_10315.
- 2,3,5-Trichlorodienelactone => 2,3,5-Trichloromaleylacetate. 2,3,5-Trichlorodienelactone + H2O <=> 2,3,5-Trichloromaleylacetate (R09136, EC 3.1.1.45). Catalysed by carboxymethylenebutenolidase: IC580_10315.
